# De Novo Triacylglycerol Biosynthesis TG(18:2(9Z,12Z)/20:1(11Z)/22:2(13Z,16Z)) (SMP0075484, PW076500)

Organism: Bos taurus
Category: Metabolic

## Description
A triglyceride (TG, triacylglycerol, TAG, or triacylglyceride) is an ester derived from glycerol and three fatty acids. Triglycerides are the main constituents of body fat in humans and other animals, as well as vegetable fat. They are also present in the blood to enable the bidirectional transference of adipose fat and blood glucose from the liver, and are a major component of human skin oils (Wikipedia). De novo biosynthesis of triglycerides is also known as the phosphatidic acid pathway, and it is mainly associated with the liver and adipose tissue. All membrane-localized enzymes are coloured dark green in the image. First, dihydroxyacetone phosphate (or glycerone phosphate) from glycolysis is used by the cytosolic enzyme glycerol-3-phosphate dehydrogenase [NAD(+)] to synthesize sn-glycerol 3-phosphate. Second, the mitochondrial outer membrane enzyme glycerol-3-phosphate acyltransferase esterifies an acyl-group to the sn-1 position of sn-glycerol 3-phosphate to form 1-acyl-sn-glycerol 3-phosphate (lysophosphatidic acid or LPA). The next three steps are localized to the endoplasmic reticulum membrane. The enzyme 1-acyl-sn-glycerol-3-phosphate acyltransferase converts LPA into phosphatidic acid (1,2-diacyl-sn-glycerol 3-phosphate) by esterifying an acyl-group to the sn-2 position of the glycerol backbone. Next, magnesium-dependent phosphatidate phosphatase catalyzes the conversion of phosphatidic acid into diacylglycerol. Last, the enzyme diacylglycerol O-acyltransferase synthesizes triacylglycerol from diacylglycerol and a fatty acyl-CoA.

## Reactions
1. NADH + Dihydroxyacetone phosphate + Hydrogen Ion => NAD + Glycerol 3-phosphate; catalyst: Glycerol-3-phosphate dehydrogenase [NAD(+)], cytoplasmic (GPD1)
2. Linoleoyl-CoA + Glycerol 3-phosphate => Coenzyme A + LPA(18:2(9Z,12Z)/0:0); catalyst: Dihydroxyacetone phosphate acyltransferase (GNPAT)
3. Transport: LPA(18:2(9Z,12Z)/0:0) [Mitochondrial Outer Membrane] => LPA(18:2(9Z,12Z)/0:0) [Endoplasmic Reticulum Membrane]
4. Gondoyl-CoA + LPA(18:2(9Z,12Z)/0:0) => Coenzyme A + PA(18:2(9Z,12Z)/20:1(11Z)); catalyst: 1-acyl-sn-glycerol-3-phosphate acyltransferase alpha (AGPAT1)
5. Water + PA(18:2(9Z,12Z)/20:1(11Z)) => DG(18:2(9Z,12Z)/20:1(11Z)/0:0) + Phosphate; catalyst: Lipin 1 (LPIN1)
6. DG(18:2(9Z,12Z)/20:1(11Z)/0:0) + Docosadienoyl-CoA => Coenzyme A + TG(18:2(9Z,12Z)/20:1(11Z)/22:2(13Z,16Z)); catalyst: Diacylglycerol O-acyltransferase 1 (DGAT1)

## Linked pathways
Glycolysis via Dihydroxyacetone phosphate

## Proteins
Glycerol-3-phosphate dehydrogenase [NAD(+)], cytoplasmic (GPD1, Q5EA88); Dihydroxyacetone phosphate acyltransferase (GNPAT, A4IF87); Lipin 1 (LPIN1, E1BPE8); Diacylglycerol O-acyltransferase 1 (DGAT1, Q8MK44); 1-acyl-sn-glycerol-3-phosphate acyltransferase alpha (AGPAT1, Q95JH2)

## Metabolites
Coenzyme A; DG(18:2(9Z,12Z)/20:1(11Z)/0:0); Dihydroxyacetone phosphate; Docosadienoyl-CoA; Glycerol 3-phosphate; Gondoyl-CoA; Hydrogen Ion; LPA(18:2(9Z,12Z)/0:0); Linoleoyl-CoA; NAD; NADH; PA(18:2(9Z,12Z)/20:1(11Z)); Phosphate; TG(18:2(9Z,12Z)/20:1(11Z)/22:2(13Z,16Z)); Water